A KEGG organism pathway
Organism: Wolbachia endosymbiont of Brugia pahangi (Prokaryotes > Bacteria > Alphaproteobacteria > Wolbachia)
Projected from a reference pathway through KEGG orthologs, so not all of it need apply to this organism.

[Reaction sequence 1]
1) L-Glutamate => gamma-L-Glutamyl-L-cysteine. ATP + L-Glutamate + L-Cysteine <=> ADP + Orthophosphate + gamma-L-Glutamyl-L-cysteine (R00894, EC 6.3.2.2). Catalysed by glutamate---cysteine ligase: gshA (WBP_0857).
2) gamma-L-Glutamyl-L-cysteine => Glutathione. ATP + gamma-L-Glutamyl-L-cysteine + Glycine <=> ADP + Orthophosphate + Glutathione (R00497, EC 6.3.2.3). Catalysed by glutathione synthase: gshB (WBP_0134).

[Further reactions]
Cys-Gly => Glycine + L-Cysteine. Cys-Gly + H2O <=> L-Cysteine + Glycine (R00899, EC 3.4.11.1). Catalysed by leucyl aminopeptidase: WBP_0734.
RX + Glutathione => R-S-Glutathione. RX + Glutathione <=> Halide + R-S-Glutathione (R03522, EC 2.5.1.18). Catalysed by glutathione S-transferase: WBP_0304.
R-S-Cysteinylglycine => S-Substituted L-cysteine + Glycine. R-S-Cysteinylglycine + H2O <=> S-Substituted L-cysteine + Glycine (R04951, EC 3.4.11.1). Catalysed by leucyl aminopeptidase: WBP_0734.
NADP+ => NADPH. Isocitrate + NADP+ <=> 2-Oxoglutarate + CO2 + NADPH + H+ (R00267, EC 1.1.1.42). Catalysed by isocitrate dehydrogenase: icd (WBP_0398).

The pathway described above: Glutathione metabolism - Wolbachia endosymbiont of Brugia pahangi
KEGG pathway web00480
Class: Metabolism > Metabolism of other amino acids

[Modules complete in this genome]
Glutathione biosynthesis, glutamate => glutathione (M00118)
